Monobactam biosynthesis - Candidatus Liberibacter asiaticus gxpsy
KEGG pathway laa00261
Organism: Candidatus Liberibacter asiaticus gxpsy (Prokaryotes > Bacteria > Alphaproteobacteria > Liberibacter)
Derived from the reference map by orthology, which does not show that the pathway is active here.
Class: Metabolism > Biosynthesis of other secondary metabolites

Reactions
* L-Aspartate => 4-Phospho-L-aspartate. ATP + L-Aspartate <=> ADP + 4-Phospho-L-aspartate (R00480, EC 2.7.2.4). Catalysed by aspartate kinase: WSI_03700.
* Pyruvate + L-Aspartate 4-semialdehyde => (2S,4S)-4-Hydroxy-2,3,4,5-tetrahydrodipicolinate. L-Aspartate 4-semialdehyde + Pyruvate <=> (2S,4S)-4-Hydroxy-2,3,4,5-tetrahydrodipicolinate + H2O (R10147, EC 4.3.3.7). Catalysed by 4-hydroxy-tetrahydrodipicolinate synthase: WSI_00720.
* (2S,4S)-4-Hydroxy-2,3,4,5-tetrahydrodipicolinate => 2,3,4,5-Tetrahydrodipicolinate. 2,3,4,5-Tetrahydrodipicolinate + NAD+ + H2O <=> (2S,4S)-4-Hydroxy-2,3,4,5-tetrahydrodipicolinate + NADH + H+ (R04198, EC 1.17.1.8). Catalysed by 4-hydroxy-tetrahydrodipicolinate reductase: WSI_00735.
* (2S,4S)-4-Hydroxy-2,3,4,5-tetrahydrodipicolinate => 2,3,4,5-Tetrahydrodipicolinate. 2,3,4,5-Tetrahydrodipicolinate + NADP+ + H2O <=> (2S,4S)-4-Hydroxy-2,3,4,5-tetrahydrodipicolinate + NADPH + H+ (R04199, EC 1.17.1.8). Catalysed by 4-hydroxy-tetrahydrodipicolinate reductase: WSI_00735.

Other genes on the map
* WSI_00875: aspartate-semialdehyde dehydrogenase [K00133; EC 1.2.1.11]
